Purine catabolism in Escherichia fergusonii ATCC 35469
Subsystem of Escherichia fergusonii ATCC 35469 (cgj-tang/MAMBO_MCMC_run), a genome-scale metabolic model of Escherichia fergusonii ATCC 35469. It holds 3 reactions and 5 genes.
The model file names no subsystems; reactions are grouped by the subsystem or pathway that their identifiers have in BiGG, VMH, KEGG or MetaCyc, so a group may be only a fragment of its pathway.

1. 5aizc decarboxylase, EC 4.1.1.21
   5-amino-1-(5-phospho-D-ribosyl)imidazole-4-carboxylate + H+ => 5-amino-1-(5-phospho-D-ribosyl)imidazole + CO2  (cytosol)
   Genes: (g.2499.peg.3897 and g.2499.peg.3030) or g.2499.peg.3030 or g.2499.peg.3897

2. Xanthine phosphoribosyltransferase, reversible, EC 2.4.2.22, 2.4.2.8
   Diphosphate + Xanthosine 5'-phosphate <=> 5-Phospho-alpha-D-ribose 1-diphosphate + Xanthine  (cytosol)
   Genes: g.2499.peg.719 or g.2499.peg.1136

3. xanthine:NAD+ oxidoreductase Purine metabolism EC:1.17.1.4
   H2O + NAD+ + Xanthine => H+ + NADH + Urate  (cytosol)
   Genes: g.2499.peg.1419